Generated by homology with MetaCyc database (JunGeng/Microbiota-D3), a genome-scale metabolic model of Pyramidobacter piscolens W5455: subsystems with one or two reactions (part 3 of 4)

- D-glucose-6-phosphate ⇌ beta-D-fructofuranose 6-phosphate in the system. phosphohexose isomerase;phosphoglucose isomerase;glucose-6-phosphate isomerase;Glucose-6-phosphate isomerase;glucose 6-phosphate isomerase (EC 5.3.1.9), encoded by WP_009166115.1.
- ATP + beta-D-fructofuranose 6-phosphate → ADP + beta-D-fructose 1,6-bisphosphate + H+ in the system. 6-phosphofructokinase;6-phosphofructose kinase (EC 2.7.1.11), encoded by WP_009164285.1.
Subsystem: 1,3-propanediol biosynthesis (engineered)

- ATP + beta-D-fructofuranose 6-phosphate → ADP + beta-D-fructose 1,6-bisphosphate + H+ in the system. 6-phosphofructokinase;6-phosphofructose kinase (EC 2.7.1.11), encoded by WP_009164285.1.
- D-ribulose 5-phosphate ⇌ D-xylulose 5-phosphate in the system. ribulose-phosphate 3-epimerase;ribulose phosphate 3-epimerase;pentose-5-phosphate 3-epimerase (EC 5.1.3.1), encoded by rpe [WP_009164101.1].
Subsystem: formaldehyde assimilation II (assimilatory RuMP Cycle)

- 3-oxo-cis-D9-hexadecenoyl-ACPs + NADPH + H+ → 3-hydroxy-cis-D9-hexaecenoyl-ACPs + NADP+ in the system. 3-oxo-cis-Delta9-hexadecenoyl-[acp] reductase (EC 1.1.1.100), encoded by WP_009164754.1.
- 3-oxo-cis-D7-tetradecenoyl-ACPs + NADPH + H+ → 3-hydroxy-cis-D7-tetraecenoyl-ACPs + NADP+ in the system. 3-oxo-cis-Delta7-tetradecenoyl-[acp] reductase (EC 1.1.1.100), encoded by WP_009164754.1.
Subsystem: palmitoleate biosynthesis I (from (5Z)-dodec-5-enoate)

- (R)-3-Hydroxydecanoyl-[acyl-carrier protein] → O-(S-2E-decenoylpantetheine-4'-phosphoryl)-L-serine residue + H2O in the system. (R)3-hydroxydecenoyl-[acp]-[acyl-carrier protein]hydro-lyase (trans-Delta2-decenoyl-[acyl-carrier-protein]-forming);(R)-3-hydroxydecanoyl-[acp] dehydratase;(3R)-3-hydroxydecanoyl-[acyl-carrier protein] dehydratase;3-hydroxydecanoyl-[acp] dehydrase;(3R)-3-hydroxydecanoyl-[acp] dehydratase;3-hydroxydecanoyl-[acyl-carrier-protein] dehydratase (EC 2.3.1.86, 2.3.1.85, 4.2.1.59), encoded by fabZ [WP_009164311.1].
- Acetoacetyl-ACP + NADPH + H+ → Beta-3-hydroxybutyryl-ACPs + NADP+ in the system. acetoacetyl-[acp] reductase;acetoacyl-[acp] reductase;acetoacetyl-[acyl-carrier-protein]:NADPH+ oxidoreductase;acetoacetyl-[acyl-carrier protein] reductase;3-oxoacyl-[acyl-carrier-protein] reductase (EC 2.3.1.86, 2.3.1.85, 1.1.1.100), encoded by WP_009164754.1.
Subsystem: palmitate biosynthesis I (animals and fungi)

- (R)-3-Hydroxydecanoyl-[acyl-carrier protein] → O-(S-2E-decenoylpantetheine-4'-phosphoryl)-L-serine residue + H2O in the system. (R)3-hydroxydecenoyl-[acp]-[acyl-carrier protein]hydro-lyase (trans-Delta2-decenoyl-[acyl-carrier-protein]-forming);(R)-3-hydroxydecanoyl-[acp] dehydratase;(3R)-3-hydroxydecanoyl-[acyl-carrier protein] dehydratase;3-hydroxydecanoyl-[acp] dehydrase;(3R)-3-hydroxydecanoyl-[acp] dehydratase;3-hydroxydecanoyl-[acyl-carrier-protein] dehydratase (EC 2.3.1.86, 2.3.1.85, 4.2.1.59), encoded by fabZ [WP_009164311.1].
- Acetoacetyl-ACP + NADPH + H+ → Beta-3-hydroxybutyryl-ACPs + NADP+ in the system. acetoacetyl-[acp] reductase;acetoacyl-[acp] reductase;acetoacetyl-[acyl-carrier-protein]:NADPH+ oxidoreductase;acetoacetyl-[acyl-carrier protein] reductase;3-oxoacyl-[acyl-carrier-protein] reductase (EC 2.3.1.86, 2.3.1.85, 1.1.1.100), encoded by WP_009164754.1.
Subsystem: palmitate biosynthesis II (bacteria and plants)

- 3-Oxoacyl-[acyl-carrier protein] + NADPH + H+ → NADP+ + (R)-3-Hydroxyacyl-[acyl-carrier protein] in the system. NADPH-dependent beta-ketoacyl reductase;(3R)-3-hydroxyacyl-[acyl-carrier protein]:NADP+ oxidoreductase;3-oxoacyl-[ACP] reductase (EC 2.3.1.86, 2.3.1.85, 1.1.1.100), encoded by WP_009164754.1.
Subsystem: fatty acid elongation -- saturated

- 2-oxoglutaramate + H2O → 2-oxoglutarate + ammonium in the system. 2-oxoglutaramate amidase;2-oxoglutaramate omega-amidase;2-ketoglutaramate amidase (EC 3.5.1.111), encoded by WP_009165262.1 or WP_009166009.1 or WP_040550874.1. PMID 21288482.
Subsystem: S-methyl-5-thio-alpha-D-ribose 1-phosphate degradation I

- 2-oxoglutaramate + H2O → 2-oxoglutarate + ammonium in the system. 2-oxoglutaramate amidase;2-oxoglutaramate omega-amidase;2-ketoglutaramate amidase (EC 3.5.1.111), encoded by WP_009165262.1 or WP_009166009.1 or WP_040550874.1. PMID 21288482.
Subsystem: nicotine degradation I (pyridine pathway)

- Protein-N-terminal-5-oxo-prolines + H2O → 5-oxo-L-proline + N-Terminal amino acid in the system. pyroglutamyl-peptidase;pyroglutamyl-peptidase I (EC 3.4.19.3), encoded by pcp [WP_009165032.1].
- 5-oxo-L-proline + ATP + 2 H2O → ADP + L-glutamate + H+ + phosphate in the system. 5-oxoprolinase;5-oxo-L-prolinase (EC 3.5.2.9), encoded by WP_009164052.1 or WP_009165581.1 or WP_040550246.1.
Subsystem: 5-oxo-L-proline metabolism

- 5-oxo-L-proline + ATP + 2 H2O → ADP + L-glutamate + H+ + phosphate in the system. 5-oxoprolinase;5-oxo-L-prolinase (EC 3.5.2.9), encoded by WP_009164052.1 or WP_009165581.1 or WP_040550246.1.
Subsystem: gamma-glutamyl cycle

- L-cysteate + H2O → ammonium + H+ + pyruvate + sulfite in the system. L-cysteate sulfo-lyase (EC 4.4.1.25), encoded by WP_009165193.1.
Subsystem: sulfolactate degradation III

- (2R,3S)-3-isopropylmalate ⇌ 2-isopropylmaleate + H2O in the system. (2R,3S)-3-isopropylmalate hydro-lyase (2-isopropylmaleate-forming), encoded by MWL86_RS11840 [WP_009165011.1] or MWL86_RS06320 [WP_009165862.1] or MWL86_RS06325 [WP_009165863.1].
- 2-isopropylmaleate + H2O ⇌ (2S)-2-isopropylmalate in the system. 3-isopropylmalate dehydratase;(2S)-2-isopropylmalate hydro-lyase (2-isopropylmaleate-forming), encoded by MWL86_RS11840 [WP_009165011.1] or MWL86_RS06320 [WP_009165862.1] or MWL86_RS06325 [WP_009165863.1].
Subsystem: 3-methylbutanol biosynthesis (engineered)

- (2R,3S)-3-isopropylmalate ⇌ 2-isopropylmaleate + H2O in the system. (2R,3S)-3-isopropylmalate hydro-lyase (2-isopropylmaleate-forming), encoded by MWL86_RS11840 [WP_009165011.1] or MWL86_RS06320 [WP_009165862.1] or MWL86_RS06325 [WP_009165863.1].
- 2-isopropylmaleate + H2O ⇌ (2S)-2-isopropylmalate in the system. 3-isopropylmalate dehydratase;(2S)-2-isopropylmalate hydro-lyase (2-isopropylmaleate-forming), encoded by MWL86_RS11840 [WP_009165011.1] or MWL86_RS06320 [WP_009165862.1] or MWL86_RS06325 [WP_009165863.1].
Subsystem: L-leucine biosynthesis

- 3-oxo-cis-vaccenoyl-ACPs + NADPH + H+ → NADP+ + (R)-3-hydroxy-cis-vacc-11-enoyl-[acp] in the system. 3-oxo-cis-vaccenoyl-[acp] reductase (EC 1.1.1.100), encoded by WP_009164754.1.
Subsystem: cis-vaccenate biosynthesis

- UDP-N-acetyl-alpha-D-muramoyl-L-alanyl-gamma-D-glutamyl-L-lysyl-D-alanyl-D-alanine + di-trans,octa-cis-undecaprenyl phosphate ⇌ undecaprenyl-diphospho-N-acetylmuramoyl-L-alanyl-gamma-D-glutamyl-L-lysyl- D-alanyl-D-alanine + UMP in the system. UDP-N-acetylmuramoyl-L-alanyl-D-glutamyl-meso-2,6-diaminopimelyl-D-alanyl-D-alanine:di-trans,poly-cis-undecaprenyl phosphate phospho-N-acetylmuramoyl-pentapeptide-transferase (EC 2.7.8.13), encoded by WP_040550962.1.
Subsystem: peptidoglycan biosynthesis II (staphylococci)

- UDP-N-acetyl-alpha-D-muramoyl-L-alanyl-gamma-D-glutamyl-L-lysyl-D-alanyl-D-alanine + di-trans,octa-cis-undecaprenyl phosphate ⇌ undecaprenyl-diphospho-N-acetylmuramoyl-L-alanyl-gamma-D-glutamyl-L-lysyl- D-alanyl-D-alanine + UMP in the system. UDP-N-acetylmuramoyl-L-alanyl-D-glutamyl-meso-2,6-diaminopimelyl-D-alanyl-D-alanine:di-trans,poly-cis-undecaprenyl phosphate phospho-N-acetylmuramoyl-pentapeptide-transferase (EC 2.7.8.13), encoded by WP_040550962.1.
Subsystem: peptidoglycan biosynthesis IV (Enterococcus faecium)

- Citrate-Lyase-Citryl-Form → CITRATE-LYASE + oxaloacetate + H+ in the system. citryl-CoA lyase;citryl-ACP lyase (EC 4.1.3.34), encoded by MWL86_RS06310 [WP_009165860.1].
- citrate + CITRATE-LYASE + H+ → acetate + Citrate-Lyase-Citryl-Form in the system. citrate-ACP transferase;citrate CoA-transferase (EC 2.8.3.10), encoded by citF [WP_009165861.1] or WP_009165985.1.
Subsystem: citrate degradation

- acetyl-CoA + Acyl carrier protein ⇌ Acetyl-ACP + coenzyme A in the system. [acyl-carrier-protein] S-acetyltransferase;acetyl CoA:ACP transacylase;acetyl-CoA:ACP transacylase (EC 2.3.1.86, 2.3.1.85, 2.3.1.38), encoded by MWL86_RS09515 [WP_009164926.1].
Subsystem: fatty acid biosynthesis initiation II

- acetyl-CoA + Acyl carrier protein ⇌ Acetyl-ACP + coenzyme A in the system. [acyl-carrier-protein] S-acetyltransferase;acetyl CoA:ACP transacylase;acetyl-CoA:ACP transacylase (EC 2.3.1.86, 2.3.1.85, 2.3.1.38), encoded by MWL86_RS09515 [WP_009164926.1].
Subsystem: superpathway of fatty acid biosynthesis initiation (E. coli)

- 3-hydroxy-3-(4-methylpent-3-en-1-yl)glutaryl-CoA → acetate + 7-methyl-3-oxooct-6-enoyl-CoA in the system. 3-hydroxy-3-isohexenylglutaryl-CoA lyase (EC 4.1.3.26), encoded by WP_009164058.1.
Subsystem: cis-genanyl-CoA degradation

- 3-phosphonopyruvate + H+ → CO2 + phosphonoacetaldehyde in the system. phosphonopyruvate decarboxylase;3-phosphonopyruvate decarboxylase (EC 4.1.1.82), encoded by WP_009164514.1.
Subsystem: 2-aminoethylphosphonate biosynthesis

- 3-phosphonopyruvate + H+ → CO2 + phosphonoacetaldehyde in the system. phosphonopyruvate decarboxylase;3-phosphonopyruvate decarboxylase (EC 4.1.1.82), encoded by WP_009164514.1.
Subsystem: dehydrophos biosynthesis

- 3-phosphonopyruvate + H+ → CO2 + phosphonoacetaldehyde in the system. phosphonopyruvate decarboxylase;3-phosphonopyruvate decarboxylase (EC 4.1.1.82), encoded by WP_009164514.1.
Subsystem: fosfomycin biosynthesis

- 3-phosphonopyruvate + H+ → CO2 + phosphonoacetaldehyde in the system. phosphonopyruvate decarboxylase;3-phosphonopyruvate decarboxylase (EC 4.1.1.82), encoded by WP_009164514.1.
Subsystem: rhizocticin A and B biosynthesis

- L-threonine 3-O-phosphate + H+ → CO2 + (R)-1-amino-2-propanol O-2-phosphate in the system. L-threonine-O-3-phosphate decarboxylase;threonine-phosphate decarboxylase (EC 4.1.1.81), encoded by WP_009165033.1.
Subsystem: aminopropanol phosphate biosynthesis I

- 3-methyl-2-oxobutanoate + (-)CH2H4folate + H2O ⇌ 2-dehydropantoate + H4PteGlun in the system. 3-methyl-2-oxobutanoate hydroxymethyltransferase;ketopantoate hydroxymethyltransferase (EC 2.1.2.11), encoded by panB [WP_009165097.1].
- 2-dehydropantoate + NADPH + H+ → (R)-pantoate + NADP+ in the system. 2-dehydropantoate 2-reductase (EC 1.1.1.169), encoded by MWL86_RS10640 [WP_009165098.1].
Subsystem: phosphopantothenate biosynthesis I

- 2E-11Z-icosa-2-11-dienoyl-ACPs + NADH + H+ → 11Z-icos-11-enoyl-ACPs + NAD+ in the system. (2E,11Z)-icosa-2,11-dienoyl-[acp] reductase (EC 1.3.1.9), encoded by MWL86_RS09390 [WP_009164752.1].
Subsystem: gondoate biosynthesis (anaerobic)

- 2-phospho-D-glycerate ⇌ 3-phospho-D-glycerate in the system. 2,3-bisphosphoglycerate-independent phosphoglycerate mutase;2,3-bisphosphoglycerate-dependent phosphoglycerate mutase;cofactor-independent phosphoglycerate mutase (EC 5.4.2.12), encoded by MWL86_RS06595 [WP_040550524.1].
- 2-phospho-D-glycerate ⇌ phosphoenolpyruvate + H2O in the system. enolase;phosphoglycerate enolase;phosphopyruvate hydratase (EC 4.2.1.11), encoded by WP_009165504.1.
Subsystem: ethylene biosynthesis V (engineered)

- acetate + succinyl-CoA ⇌ acetyl-CoA + succinate in the system. succinyl-CoA:CoA transferase;succinyl-CoA:acetate CoA-transferase;acetyl:succinate CoA-transferase (EC 2.8.3.18), encoded by WP_156797376.1.
Subsystem: acetate formation from acetyl-CoA (succinate)

- NAD+ + Pyruvate-dehydrogenase-dihydrolipoate → NADH + H+ + Pyruvate-dehydrogenase-lipoate in the system. dihydrolipoamide dehydrogenase;lipoate acetyltransferase N6-(dihydrolipoyl)lysine:NAD+ oxidoreductase;dihydrolipoyl dehydrogenase (EC 1.8.1.4), encoded by WP_009164422.1 or WP_009164910.1. PMID 13767908, 13471525, 16746974, 10966480.
Subsystem: pyruvate decarboxylation to acetyl CoA

- 2-oxoglutarate + L-aspartate ⇌ L-glutamate + oxaloacetate in the system. aspartate aminotransferase;aspartate transaminase (EC 2.6.1.1), encoded by WP_009164540.1 or WP_009166060.1 or WP_156797386.1.
Subsystem: L-asparagine degradation III (mammalian)

- 2-oxoglutarate + L-aspartate ⇌ L-glutamate + oxaloacetate in the system. aspartate aminotransferase;aspartate transaminase (EC 2.6.1.1), encoded by WP_009164540.1 or WP_009166060.1 or WP_156797386.1.
Subsystem: L-aspartate biosynthesis

- 2-oxoglutarate + L-aspartate ⇌ L-glutamate + oxaloacetate in the system. aspartate aminotransferase;aspartate transaminase (EC 2.6.1.1), encoded by WP_009164540.1 or WP_009166060.1 or WP_156797386.1.
Subsystem: L-aspartate degradation I

- 2-oxoglutarate + L-aspartate ⇌ L-glutamate + oxaloacetate in the system. aspartate aminotransferase;aspartate transaminase (EC 2.6.1.1), encoded by WP_009164540.1 or WP_009166060.1 or WP_156797386.1.
Subsystem: L-aspartate degradation II

- 2-oxoglutarate + L-aspartate ⇌ L-glutamate + oxaloacetate in the system. aspartate aminotransferase;aspartate transaminase (EC 2.6.1.1), encoded by WP_009164540.1 or WP_009166060.1 or WP_156797386.1.
Subsystem: L-glutamate degradation II

- S-Adenosyl-L-methionine + uroporphyrinogen-III → S-adenosyl-L-homocysteine + precorrin-1 + H+ in the system. uroporphyrinogen-III C-methyltransferase;uroporphyrin-III (C2)-methyltransferase;S-adenosyl-L-methionine:uroporphyrinogen-III C-methyltransferase;uroporphyrinogen-III (C2)-methyltransferase, encoded by WP_009164639.1.
- precorrin-1 + S-Adenosyl-L-methionine → S-adenosyl-L-homocysteine + precorrin-2 in the system. uroporphyrinogen-III (C7)-methyltransferase;uroporphyrin-III (C7)-methyltransferase;precorrin-1 C-methyltransferase;S-adenosyl-L-methionine:precorrin-1 C-methyltransferase, encoded by WP_009164639.1.
Subsystem: cob(II)yrinate a,c-diamide biosynthesis II (late cobalt incorporation)

- ATP + (R)-lipoate + H+ → (lipoyl)adenylate + diphosphate in the system. lipoate adenylyl transferase;lipoate-ATP adenylate transferase;lipoate-protein ligase, encoded by lplA [WP_009164427.1] or WP_009164911.1 or WP_009165267.1.
- (lipoyl)adenylate + 3-methylcrotonoyl-CoA-carboxylase-lysine → AMP + Lipoyl-Protein-N6-lipoyllysine + 2 H+ in the system. lipoate-protein ligase;lipoyl-adenylate-protein ligase;lipoyl-adenylate--protein ligase, encoded by lplA [WP_009164427.1] or WP_009164911.1 or WP_009165267.1.
Subsystem: lipoate salvage I

- ATP + (R)-lipoate + H+ → (lipoyl)adenylate + diphosphate in the system. lipoate adenylyl transferase;lipoate-ATP adenylate transferase;lipoate-protein ligase, encoded by lplA [WP_009164427.1] or WP_009164911.1 or WP_009165267.1.
Subsystem: lipoate salvage II

- NAD+ + (S)-propane-1,2-diol ⇌ acetol + NADH + H+ in the system. L-1,2-propanediol dehydrogenase;L-1,2-propanediol reductase, encoded by MWL86_RS01675 [WP_009165268.1].
Subsystem: acetone degradation III (to propane-1,2-diol)

- NAD+ + (S)-propane-1,2-diol ⇌ acetol + NADH + H+ in the system. L-1,2-propanediol dehydrogenase;L-1,2-propanediol reductase, encoded by MWL86_RS01675 [WP_009165268.1].
Subsystem: methylglyoxal degradation III

- Acyl carrier protein + malonyl-CoA → coenzyme A + Malonyl-acyl-carrierprotein- in the system. malonyl CoA-acyl carrier protein transacylase;[acyl-carrier-protein] S-malonyltransferase;[acp] S-malonyltransferase;malonyl-CoA:ACP transacylase;[acyl-carrier protein] S-malonyltransferase;malonyl CoA-acyl carrier protein transacylase, mitochondrial;malonyl-CoA:[acyl-carrier protein] S-malonyltransferase (EC 2.3.1.86, 2.3.1.85, 2.3.1.39), encoded by WP_009164753.1.
Subsystem: fatty acid biosynthesis (plant mitochondria)

- Acyl carrier protein + malonyl-CoA → coenzyme A + Malonyl-acyl-carrierprotein- in the system. malonyl CoA-acyl carrier protein transacylase;[acyl-carrier-protein] S-malonyltransferase;[acp] S-malonyltransferase;malonyl-CoA:ACP transacylase;[acyl-carrier protein] S-malonyltransferase;malonyl CoA-acyl carrier protein transacylase, mitochondrial;malonyl-CoA:[acyl-carrier protein] S-malonyltransferase (EC 2.3.1.86, 2.3.1.85, 2.3.1.39), encoded by WP_009164753.1.
- acetyl-CoA + Malonyl-acyl-carrierprotein- + H+ → Acetoacetyl-ACP + CO2 + coenzyme A in the system. acetoacyl-[acp] synthase;beta-ketoacyl-ACP synthase;beta-ketoacyl-[acp] synthase;beta-ketoacyl-[acyl-carrier-protein] synthase (EC 2.3.1.180), encoded by MWL86_RS09515 [WP_009164926.1].
Subsystem: fatty acid biosynthesis initiation I

- Acyl carrier protein + malonyl-CoA → coenzyme A + Malonyl-acyl-carrierprotein- in the system. malonyl CoA-acyl carrier protein transacylase;[acyl-carrier-protein] S-malonyltransferase;[acp] S-malonyltransferase;malonyl-CoA:ACP transacylase;[acyl-carrier protein] S-malonyltransferase;malonyl CoA-acyl carrier protein transacylase, mitochondrial;malonyl-CoA:[acyl-carrier protein] S-malonyltransferase (EC 2.3.1.86, 2.3.1.85, 2.3.1.39), encoded by WP_009164753.1.
Subsystem: mupirocin biosynthesis

- Acyl carrier protein + malonyl-CoA → coenzyme A + Malonyl-acyl-carrierprotein- in the system. malonyl CoA-acyl carrier protein transacylase;[acyl-carrier-protein] S-malonyltransferase;[acp] S-malonyltransferase;malonyl-CoA:ACP transacylase;[acyl-carrier protein] S-malonyltransferase;malonyl CoA-acyl carrier protein transacylase, mitochondrial;malonyl-CoA:[acyl-carrier protein] S-malonyltransferase (EC 2.3.1.86, 2.3.1.85, 2.3.1.39), encoded by WP_009164753.1.
- Acetoacetyl-ACP + NADPH + H+ → Beta-3-hydroxybutyryl-ACPs + NADP+ in the system. acetoacetyl-[acp] reductase;acetoacyl-[acp] reductase;acetoacetyl-[acyl-carrier-protein]:NADPH+ oxidoreductase;acetoacetyl-[acyl-carrier protein] reductase;3-oxoacyl-[acyl-carrier-protein] reductase (EC 2.3.1.86, 2.3.1.85, 1.1.1.100), encoded by WP_009164754.1.
Subsystem: octanoyl-[acyl-carrier protein] biosynthesis (mitochondria, yeast)

- D-alanyl-D-alanine + H2O → 2 D-alanine in the system. D-alanyl-D-alanine dipeptidase;D,D-dipeptidase (EC 3.4.13.22), encoded by WP_009163897.1.
Subsystem: vancomycin resistance I

- D-alanyl-D-alanine + H2O → 2 D-alanine in the system. D-alanyl-D-alanine dipeptidase;D,D-dipeptidase (EC 3.4.13.22), encoded by WP_009163897.1.
Subsystem: vancomycin resistance II

- L-dopa + oxygen → 4,5-seco-dopa + H+ in the system. 4,5-DOPA-dioxygenase;4,5-DOPA dioxygenase extradiol (EC 1.13.11.29), encoded by ygiD [WP_009163969.1].
Subsystem: betalamic acid biosynthesis

- H+ + Reduced-hydrogenase-3 → H2 + Oxidized-hydrogenase-3 in the system. hydrogenase, encoded by MWL86_RS10440 [WP_040550302.1].
Subsystem: hydrogen production V

- coenzyme A + 2 Oxidized-ferredoxins + pyruvate ⇌ acetyl-CoA + CO2 + H+ + 2 Reduced-ferredoxins in the system. pyruvate synthase;pyruvate:ferredoxin oxidoreductase;pyruvate ferredoxin oxidoreductase;pyruvate-ferredoxin oxidoreductase (EC 1.2.7.1), encoded by WP_009164326.1 or nifJ [WP_009166018.1].
- H2 + 2 Oxidized-ferredoxins ⇌ 2 H+ + 2 Reduced-ferredoxins in the system. Fe hydrogenase;Ech hydrogenase (EC 1.12.7.2), encoded by MWL86_RS10460 [WP_009164177.1] or MWL86_RS10450 [WP_009164179.1] or MWL86_RS10435 [WP_009164182.1].
Subsystem: L-glutamate degradation VII (to butanoate)

- coenzyme A + 2 Oxidized-ferredoxins + pyruvate ⇌ acetyl-CoA + CO2 + H+ + 2 Reduced-ferredoxins in the system. pyruvate synthase;pyruvate:ferredoxin oxidoreductase;pyruvate ferredoxin oxidoreductase;pyruvate-ferredoxin oxidoreductase (EC 1.2.7.1), encoded by WP_009164326.1 or nifJ [WP_009166018.1].
Subsystem: pyruvate fermentation to acetate I

- coenzyme A + 2 Oxidized-ferredoxins + pyruvate ⇌ acetyl-CoA + CO2 + H+ + 2 Reduced-ferredoxins in the system. pyruvate synthase;pyruvate:ferredoxin oxidoreductase;pyruvate ferredoxin oxidoreductase;pyruvate-ferredoxin oxidoreductase (EC 1.2.7.1), encoded by WP_009164326.1 or nifJ [WP_009166018.1].
Subsystem: pyruvate fermentation to acetate III

- coenzyme A + 2 Oxidized-ferredoxins + pyruvate ⇌ acetyl-CoA + CO2 + H+ + 2 Reduced-ferredoxins in the system. pyruvate synthase;pyruvate:ferredoxin oxidoreductase;pyruvate ferredoxin oxidoreductase;pyruvate-ferredoxin oxidoreductase (EC 1.2.7.1), encoded by WP_009164326.1 or nifJ [WP_009166018.1].
Subsystem: pyruvate fermentation to acetate VI

- coenzyme A + 2 Oxidized-ferredoxins + pyruvate ⇌ acetyl-CoA + CO2 + H+ + 2 Reduced-ferredoxins in the system. pyruvate synthase;pyruvate:ferredoxin oxidoreductase;pyruvate ferredoxin oxidoreductase;pyruvate-ferredoxin oxidoreductase (EC 1.2.7.1), encoded by WP_009164326.1 or nifJ [WP_009166018.1].
Subsystem: pyruvate fermentation to acetate VII

- coenzyme A + 2 Oxidized-ferredoxins + pyruvate ⇌ acetyl-CoA + CO2 + H+ + 2 Reduced-ferredoxins in the system. pyruvate synthase;pyruvate:ferredoxin oxidoreductase;pyruvate ferredoxin oxidoreductase;pyruvate-ferredoxin oxidoreductase (EC 1.2.7.1), encoded by WP_009164326.1 or nifJ [WP_009166018.1].
Subsystem: pyruvate fermentation to ethanol III

- coenzyme A + 2 Oxidized-ferredoxins + pyruvate ⇌ acetyl-CoA + CO2 + H+ + 2 Reduced-ferredoxins in the system. pyruvate synthase;pyruvate:ferredoxin oxidoreductase;pyruvate ferredoxin oxidoreductase;pyruvate-ferredoxin oxidoreductase (EC 1.2.7.1), encoded by WP_009164326.1 or nifJ [WP_009166018.1].
- acetyl-CoA + formate ⇌ coenzyme A + pyruvate in the system. pyruvate formate-lyase;pyruvate formate lyase (EC 2.3.1.54), encoded by WP_040549986.1.
Subsystem: reductive monocarboxylic acid cycle

- glycine + PROTEIN-LIPOYLLYSINE + H+ ⇌ AMINOMETHYLDIHYDROLIPOYL-GCVH + CO2 in the system. glycine decarboxylase;glycine dehydrogenase (EC 1.4.4.2), encoded by gcvPB [WP_009163627.1] or gcvPA [WP_009163628.1] or gcvPB [WP_009164423.1] or WP_009165266.1 or WP_040550433.1.
Subsystem: glycine biosynthesis II

- 3-Ketoglutaryl-ACP-methyl-ester + NADPH + H+ → 3-Hydroxyglutaryl-ACP-methyl-ester + NADP+ in the system. 3-oxo-glutaryl-[acp] methyl ester reductase (EC 1.1.1.100), encoded by WP_009164754.1.
- 3-Ketopimeloyl-ACP-methyl-esters + NADPH + H+ → 3-hydroxypimeloyl-ACP-methyl-esters + NADP+ in the system. 3-oxo-pimeloyl-[acp] methyl ester reductase (EC 1.1.1.100), encoded by WP_009164754.1.
Subsystem: 8-amino-7-oxononanoate biosynthesis I

- ATP + octanoate + 3-methylcrotonoyl-CoA-carboxylase-lysine → AMP + Octanoylated-domains + diphosphate + H+ in the system. lipoate-protein ligase;octanoate-non-lipoylated apo domain ligase (EC 6.3.1.20), encoded by lplA [WP_009164427.1] or WP_009164911.1 or WP_009165267.1.
Subsystem: lipoate biosynthesis and incorporation II

- H2 + 2 Oxidized-ferredoxins ⇌ 2 H+ + 2 Reduced-ferredoxins in the system. Fe hydrogenase;Ech hydrogenase (EC 1.12.7.2), encoded by MWL86_RS10460 [WP_009164177.1] or MWL86_RS10450 [WP_009164179.1] or MWL86_RS10435 [WP_009164182.1].
Subsystem: hydrogen production III

- H2 + 2 Oxidized-ferredoxins ⇌ 2 H+ + 2 Reduced-ferredoxins in the system. Fe hydrogenase;Ech hydrogenase (EC 1.12.7.2), encoded by MWL86_RS10460 [WP_009164177.1] or MWL86_RS10450 [WP_009164179.1] or MWL86_RS10435 [WP_009164182.1].
Subsystem: hydrogen production VI

- H2 + 2 Oxidized-ferredoxins ⇌ 2 H+ + 2 Reduced-ferredoxins in the system. Fe hydrogenase;Ech hydrogenase (EC 1.12.7.2), encoded by MWL86_RS10460 [WP_009164177.1] or MWL86_RS10450 [WP_009164179.1] or MWL86_RS10435 [WP_009164182.1].
Subsystem: hydrogen production VIII

- ATP + UMP → ADP + UDP in the system. UMP kinase (EC 2.7.4.22, 2.7.4.14), encoded by pyrH [WP_009163810.1].
- ATP + UDP → ADP + UTP in the system. UDP kinase (EC 2.7.4.6), encoded by WP_009165404.1.
Subsystem: UTP and CTP de novo biosynthesis

- (5-formylfuran-3-yl)methyl phosphate + L-alanine → [5-(aminomethyl)furan-3-yl]methyl phosphate + pyruvate in the system. 2-furaldehyde phosphate aminotransferase (EC 2.6.1.108), encoded by WP_040550101.1 or WP_156797512.1.
Subsystem: methanofuran biosynthesis

- SoxY-Thiocysteine-Sulfate + H2O → H+ + sulfate + C15812 in the system. protein-S-thiocysteine sulfate hydrolase;protein-S-thiocysteine-sulfate hydrolase (EC 3.1.6.20), encoded by WP_009164137.1.
- SoxY-Thiocysteine-S-Sulfate + H2O → 2 H+ + sulfate + 3-trisulfanyl-L-alanine residue in the system. protein-S-thiocysteine-sulfate hydrolase (EC 3.1.6.20), encoded by WP_009164137.1.
Subsystem: thiosulfate oxidation III (multienzyme complex)

- SoxY-Thiocysteine-Sulfate + H2O → H+ + sulfate + C15812 in the system. protein-S-thiocysteine sulfate hydrolase;protein-S-thiocysteine-sulfate hydrolase (EC 3.1.6.20), encoded by WP_009164137.1.
Subsystem: thiosulfate oxidation IV (multienzyme complex)

- NADPH + Ox-Thioredoxin + H+ → NADP+ + Red-Thioredoxin in the system. thioredoxin reductase (EC 1.8.1.9), encoded by WP_009164626.1 or MWL86_RS10100 [WP_009165190.1].
Subsystem: thioredoxin pathway

- 3-deoxy-D-arabino-heptulosonate 7-phosphate → 3-dehydroquinate + phosphate in the system. 3-dehydroquinate synthase (EC 4.2.3.4), encoded by WP_009164047.1.
Subsystem: 3-dehydroquinate biosynthesis I

- 3-dehydroquinate ⇌ 3-dehydroshikimate + H2O in the system. 3-dehydroquinate dehydratase (EC 4.2.1.10), encoded by aroQ [WP_009164876.1].
Subsystem: gallate biosynthesis

- 3-dehydroquinate ⇌ 3-dehydroshikimate + H2O in the system. 3-dehydroquinate dehydratase (EC 4.2.1.10), encoded by aroQ [WP_009164876.1].
Subsystem: quinate degradation I

- 3-dehydroquinate ⇌ 3-dehydroshikimate + H2O in the system. 3-dehydroquinate dehydratase (EC 4.2.1.10), encoded by aroQ [WP_009164876.1].
Subsystem: quinate degradation II

- (2R,3S)-2,3-dimethylmalate → propanoate + pyruvate in the system. 2,3-dimethylmalate lyase (EC 4.1.3.32), encoded by MWL86_RS08395 [WP_009164333.1].
- (S)-2-formylglutarate + NADH + H+ → (S)-2-hydroxymethylglutarate + NAD+ in the system. 2-(hydroxymethyl)glutarate dehydrogenase (EC 1.1.1.291), encoded by MWL86_RS11970 [WP_009165456.1].
Subsystem: nicotinate degradation III

- ATP + selenide + H2O → AMP + phosphate + selenophosphate in the system. selenide, water dikinase;selenophosphate synthetase (EC 2.7.9.3), encoded by WP_083798274.1.
- ATP + L-serine + ALA-tRNAs → AMP + L-seryl-SEC-tRNAs + diphosphate in the system. seryl-tRNAsec synthetase;L-serine:tRNASec ligase (AMP-forming) (EC 6.1.1.11), encoded by serS [WP_009165803.1].
Subsystem: L-selenocysteine biosynthesis II (archaea and eukaryotes)

- ATP + 3'-dephospho-CoA + H+ → 2'-(5''-triphospho-alpha-D-ribosyl)-3'-dephospho-CoA + adenine in the system. 2-(5''-triphosphoribosyl)-3'-dephosphocoenzyme-A synthase;triphosphoribosyl-dephospho-CoA synthase (EC 2.4.2.52), encoded by citX [WP_083798220.1].
- acetate + ATP + HOLO-CITRATE-LYASE → AMP + CITRATE-LYASE + diphosphate in the system. [citrate [pro-3S]-lyase] ligase (EC 6.2.1.22), encoded by WP_009163806.1.
Subsystem: citrate lyase activation

- ATP + 3'-dephospho-CoA + H+ → 2'-(5''-triphospho-alpha-D-ribosyl)-3'-dephospho-CoA + adenine in the system. 2-(5''-triphosphoribosyl)-3'-dephosphocoenzyme-A synthase;triphosphoribosyl-dephospho-CoA synthase (EC 2.4.2.52), encoded by citX [WP_083798220.1].
Subsystem: malonate decarboxylase activation

- NAD+ + Oxo-glutarate-dehydrogenase-DH-lipoyl ⇌ NADH + Oxo-glutarate-dehydrogenase-lipoyl + H+ in the system. dihydrolipoamide dehydrogenase;dihydrolipoate dehydrogenase;dihydrolipoyltranssuccinylase N6-(dihydrolipoyl)lysine:NAD+ oxidoreductase;dihydrolipoyl dehydrogenase (EC 1.8.1.4), encoded by WP_009164910.1. PMID 13767908, 13471525, 16746974, 10966480.
Subsystem: 2-oxoglutarate decarboxylation to succinyl-CoA

- malonate + Malonate-Decarboxylases-Acetyl-Form → acetate + Malonate-Decarboxylases-Malonyl-Form in the system. acetyl-[acyl-carrier protein]:malonate [acyl-carrier protein] transferase;malonate decarboxylase acetyl-[acp]:malonate-[acp] transferase (EC 2.3.1.187), encoded by WP_009165065.1.
Subsystem: malonate degradation I (biotin-independent)

- malonate + Malonate-Decarboxylases-Acetyl-Form → acetate + Malonate-Decarboxylases-Malonyl-Form in the system. acetyl-[acyl-carrier protein]:malonate [acyl-carrier protein] transferase;malonate decarboxylase acetyl-[acp]:malonate-[acp] transferase (EC 2.3.1.187), encoded by WP_009165065.1.
Subsystem: malonate degradation II (biotin-dependent)

- (2R)-3-sulfolactate → H+ + pyruvate + sulfite in the system. 3-sulfolactate sulfo-lyase;R-sulfolactate sulfo-lyase (EC 4.4.1.24), encoded by MWL86_RS02325 [WP_009163606.1] or WP_009165939.1 or WP_156797374.1.
Subsystem: (R)-cysteate degradation

- (2R)-3-sulfolactate → H+ + pyruvate + sulfite in the system. 3-sulfolactate sulfo-lyase;R-sulfolactate sulfo-lyase (EC 4.4.1.24), encoded by MWL86_RS02325 [WP_009163606.1] or WP_009165939.1 or WP_156797374.1.
- (2S)-3-sulfolactate + NAD+ ⇌ 3-sulfopyruvate + NADH + H+ in the system. S-sulfolactate dehydrogenase (EC 1.1.1.310), encoded by WP_009165049.1.
Subsystem: sulfolactate degradation I

- arsenate + Purine-Ribonucleosides → Purine-Bases + ribose-1-arsenate in the system. purine ribonucleoside:arsenate alpha-D-ribosyltransferase (EC 2.4.2.1), encoded by WP_040550479.1.
Subsystem: arsenate detoxification I (glutaredoxin)

- S-Substituted-L-Cysteines + H2O → ammonium + pyruvate + Thiols in the system. cysteine conjugate beta-lyase;L-cysteine-S-conjugate thiol-lyase (deaminating pyruvate-forming);cysteine-S-conjugate beta-lyase;cystein-S-conjugate beta-lyase (EC 4.4.1.13), encoded by MWL86_RS02275 [WP_009163615.1] or WP_009165003.1.
Subsystem: glutathione-mediated detoxification II

- ATP + GLN-tRNAs + L-glutamate → AMP + L-glutamyl-tRNAGln + diphosphate in the system. glutamyl-tRNAGln synthetase (EC 6.1.1.24), encoded by WP_009164870.1.
- ATP + L-glutamine + L-glutamyl-tRNAGln + H2O → ADP + Charged-GLN-tRNAs + L-glutamate + H+ + phosphate in the system. aspartyl-tRNAAsn amidotransferase;glutamyl-tRNA(Gln) amidotransferase;glutamyl-tRNAGln amidotransferase (EC 6.3.5.7), encoded by WP_009164253.1 or WP_009164254.1 or WP_050768847.1 or WP_050768916.1.
Subsystem: glutaminyl-tRNAgln biosynthesis via transamidation

- ATP + adenosylcobyrate + (R)-1-amino-2-propanol O-2-phosphate → adenosyl-cobinamide phosphate + ADP + H+ + phosphate in the system. adenosylcobinamide-phosphate synthase (EC 6.3.1.10), encoded by cbiB [WP_009166088.1].
Subsystem: adenosylcobinamideGDP salvage from cobinamide II

- ATP + adenosylcobyrate + (R)-1-amino-2-propanol O-2-phosphate → adenosyl-cobinamide phosphate + ADP + H+ + phosphate in the system. adenosylcobinamide-phosphate synthase (EC 6.3.1.10), encoded by cbiB [WP_009166088.1].
Subsystem: superpathway of adenosylcobalamin salvage from cobinamide II

- choline + NAD+ → betaine aldehyde + NADH + H+ in the system. choline dehydrogenase, encoded by WP_156797434.1. PMID 8752328.
Subsystem: glycine betaine biosynthesis II (Gram-positive bacteria)

- Gcv-H + Octanoyl-ACP → Acyl carrier protein + N(6)-octanoyl-L-lysine residue + H+ in the system. octanoyl transferase (EC 2.3.1.181), encoded by MWL86_RS01750 [WP_009165247.1]. PMID 23960015, 21338421.
Subsystem: lipoate biosynthesis and incorporation (yeast)

- Gcv-H + Octanoyl-ACP → Acyl carrier protein + N(6)-octanoyl-L-lysine residue + H+ in the system. octanoyl transferase (EC 2.3.1.181), encoded by MWL86_RS01750 [WP_009165247.1]. PMID 23960015, 21338421.
Subsystem: lipoate biosynthesis and incorporation III (Bacillus)

- dimethylallyl diphosphate + 16S -rRNA adenine → 2-methylthio-N-dimethylallyladenosine37 in tRNA + diphosphate in the system. tRNA dimethylallyltransferase (EC 2.5.1.75), encoded by WP_040550481.1.
Subsystem: cis-zeatin biosynthesis

- ATP + L-glutamine + L-aspartyl-tRNAAsn + H2O → ADP + Charged-ASN-tRNAs + L-glutamate + H+ + phosphate in the system. anspartyl-tRNA(Asn) amidotransferase;glutamyl-tRNAGln amidotransferase (EC 6.3.5.6), encoded by WP_009164253.1 or WP_009164254.1 or WP_050768847.1 or WP_050768916.1.
Subsystem: L-asparagine biosynthesis III (tRNA-dependent)

- indole-3-acetyl-L-alanine + H2O → (indol-3-yl)acetate + L-alanine in the system. indole-3-acetyl-L-alanine hydrolase, encoded by MWL86_RS00790 [WP_009163726.1] or WP_009165947.1 or MWL86_RS12400 [WP_009166066.1] or WP_156797373.1.
Subsystem: indole-3-acetate activation I

- 3-methyl-2-oxobutanoate + coenzyme A + NAD+ → CO2 + isobutanoyl-CoA + NADH in the system. 3-methyl-2-oxobutanoate dehydrogenase;2-oxoisovalerate dehydrogenase (EC 1.2.1.25), encoded by WP_009164910.1 or MWL86_RS01630 [WP_009165277.1].
Subsystem: L-valine degradation I

- 2-hydroxy-4-oxobutane-1,2,4-tricarboxylate ⇌ oxaloacetate + pyruvate in the system. 4-oxalocitramalate aldolase;4-carboxy-4-hydroxy-2-oxoadipate aldolase (EC 4.1.3.17), encoded by MWL86_RS10550 [WP_009163777.1] or MWL86_RS11085 [WP_009163877.1] or MWL86_RS12535 [WP_156797388.1].
Subsystem: gallate degradation I

- 2-hydroxy-4-oxobutane-1,2,4-tricarboxylate ⇌ oxaloacetate + pyruvate in the system. 4-oxalocitramalate aldolase;4-carboxy-4-hydroxy-2-oxoadipate aldolase (EC 4.1.3.17), encoded by MWL86_RS10550 [WP_009163777.1] or MWL86_RS11085 [WP_009163877.1] or MWL86_RS12535 [WP_156797388.1].
Subsystem: gallate degradation II

- 2-hydroxy-4-oxobutane-1,2,4-tricarboxylate ⇌ oxaloacetate + pyruvate in the system. 4-oxalocitramalate aldolase;4-carboxy-4-hydroxy-2-oxoadipate aldolase (EC 4.1.3.17), encoded by MWL86_RS10550 [WP_009163777.1] or MWL86_RS11085 [WP_009163877.1] or MWL86_RS12535 [WP_156797388.1].
- oxaloacetate + H+ → CO2 + pyruvate in the system. oxaloacetate beta-decarboxylase;oxaloacetate decarboxylase (EC 4.1.1.112), encoded by MWL86_RS11085 [WP_009163877.1].
Subsystem: methylgallate degradation

- 2-hydroxy-4-oxobutane-1,2,4-tricarboxylate ⇌ oxaloacetate + pyruvate in the system. 4-oxalocitramalate aldolase;4-carboxy-4-hydroxy-2-oxoadipate aldolase (EC 4.1.3.17), encoded by MWL86_RS10550 [WP_009163777.1] or MWL86_RS11085 [WP_009163877.1] or MWL86_RS12535 [WP_156797388.1].
- oxaloacetate + H+ → CO2 + pyruvate in the system. oxaloacetate beta-decarboxylase;oxaloacetate decarboxylase (EC 4.1.1.112), encoded by MWL86_RS11085 [WP_009163877.1].
Subsystem: protocatechuate degradation I (meta-cleavage pathway)

- preQ1 + 16S rRNA guanine → guanine + a 7-aminomethyl-7-deazaguanine at position 34 of a tRNA containing GUN anticodon in the system. tRNA-guanine transglycosylase (EC 2.4.2.29), encoded by WP_009165472.1.
- S-Adenosyl-L-methionine + a 7-aminomethyl-7-deazaguanine at position 34 of a tRNA containing GUN anticodon → adenine + L-methionine + H+ + a tRNA epoxyqueuosine in the system. tRNA preQ134 S-adenosylmethionine ribosyltransferase-isomerase (EC 2.4.99.17), encoded by WP_009163767.1.
Subsystem: queuosine biosynthesis

- 2-hydroxyparaconate + oxygen → itatartarate + 2 H+ in the system. 2-hydroxyparaconate dioxygenase, encoded by MWL86_RS00675 [WP_040550187.1].
Subsystem: 2-hydroxyparaconate and itatartarate biosynthesis

- 2-dehydropantoate + NADPH + H+ → (R)-pantoate + NADP+ in the system. 2-dehydropantoate 2-reductase (EC 1.1.1.169), encoded by MWL86_RS10640 [WP_009165098.1].
Subsystem: phosphopantothenate biosynthesis III (archaebacteria)

- 2-oxoglutarate + L-2-aminoadipate ⇌ 2-oxoadipate + L-glutamate in the system. 2-aminoadipatee:2-oxoglutarate aminotransferase;2-aminoadipate-2-oxoglutarate aminotransferase;L-2-aminoadipate aminotransferase;alpha-aminoadipate aminotransferase (EC 2.6.1.39), encoded by MWL86_RS09940 [WP_009163953.1] or WP_009165442.1 or WP_156797396.1.
Subsystem: L-lysine degradation II (L-pipecolate pathway)

- 2-oxoglutarate + L-2-aminoadipate ⇌ 2-oxoadipate + L-glutamate in the system. 2-aminoadipatee:2-oxoglutarate aminotransferase;2-aminoadipate-2-oxoglutarate aminotransferase;L-2-aminoadipate aminotransferase;alpha-aminoadipate aminotransferase (EC 2.6.1.39), encoded by MWL86_RS09940 [WP_009163953.1] or WP_009165442.1 or WP_156797396.1.
Subsystem: L-lysine degradation V

- 2-oxoglutarate + L-2-aminoadipate ⇌ 2-oxoadipate + L-glutamate in the system. 2-aminoadipatee:2-oxoglutarate aminotransferase;2-aminoadipate-2-oxoglutarate aminotransferase;L-2-aminoadipate aminotransferase;alpha-aminoadipate aminotransferase (EC 2.6.1.39), encoded by MWL86_RS09940 [WP_009163953.1] or WP_009165442.1 or WP_156797396.1.
Subsystem: L-lysine degradation XI (mammalian)

- 5,6-dihydrothymine + H2O ⇌ 3-(carbamoylamino)-2-methylpropanoate + H+ in the system. dihydrothymine amidohydrolase;dihydrothyminidase;dihydrothymine hydrolase (EC 3.5.2.2), encoded by WP_009165433.1.
Subsystem: thymine degradation

- coenzyme A + NAD+ + pyruvate → acetyl-CoA + CO2 + NADH in the system. pyruvate dehydrogenase, encoded by WP_009164422.1 or WP_009164909.1.
Subsystem: pyruvate fermentation to acetate V

- coenzyme A + NAD+ + pyruvate → acetyl-CoA + CO2 + NADH in the system. pyruvate dehydrogenase, encoded by WP_009164422.1 or WP_009164909.1.
Subsystem: superpathway of glycolysis, pyruvate dehydrogenase, TCA, and glyoxylate bypass

- ATP + H2O → ADP + H+ + phosphate in the system. arsenite-translocating ATPase, encoded by MWL86_RS05255 [WP_009165312.1].
Subsystem: arsenate detoxification II (glutaredoxin)

- formate + NAD+ ⇌ CO2 + NADH in the system. NAD-dependent formate dehydrogenase;NAD+-dependent formate dehydrogenase (EC 1.17.1.9), encoded by WP_009164249.1.
Subsystem: formate oxidation to CO2